Pyrimidine synthesis in Streptococcus pneumoniae MNZ41
Subsystem of AGORA2 Streptococcus pneumoniae MNZ41, a genome-scale metabolic model of Streptococcus pneumoniae MNZ41, version 2.01. It holds 22 reactions and 16 genes.

reaction | equation | compartment | EC | gene rule | PMID
Carbamoyl-Phosphate Synthase (Glutamine-Hydrolysing) | 2 ATP + L-glutamine + H2O + Bicarbonate → 2 ADP + Carbamoyl phosphate + L-glutamate + 2 H+ + phosphate | cytosol | 6.3.5.5 | 1315310.3.2010_1.peg or 1315310.3.2011_4.peg | -
aspartate carbamoyltransferase | L-aspartate + Carbamoyl phosphate → N-Carbamoyl-L-aspartate + H+ + phosphate | cytosol | 2.1.3.2 | 1315310.3.2012_5.peg | -
Dihydroorotase | (S)-dihydroorotate + H2O ⇌ N-Carbamoyl-L-aspartate + H+ | cytosol | 3.5.2.3 | 1315310.3.439_6.peg | -
CTP Synthase (Glutamine) | ATP + L-glutamine + H2O + UTP → ADP + CTP + L-glutamate + 2 H+ + phosphate | cytosol | 6.3.4.2 | 1315310.3.914_19.peg | -
Fumarate dependent DHORD | (S)-dihydroorotate + Fumarate → Orotate + Succinate | cytosol | 1.3.98.1 | 1315310.3.487_9.peg or 1315310.3.623_9.peg | -
Orotidine-5-phosphate pyrophosphate phosphoribosyltransferase | Orotate + 5-Phospho-alpha-D-ribose 1-diphosphate → Orotidine 5-phosphate + Diphosphate | cytosol | 2.4.2.10 | 1315310.3.323_13.peg | -
Orotidine-5-Phosphate Decarboxylase | H+ + Orotidine 5-phosphate → CO2 + UMP | cytosol | 4.1.1.23 | 1315310.3.322_14.peg | -
Uridine Kinase (ATP:Uridine) | ATP + Uridine → ADP + H+ + UMP | cytosol | 2.7.1.213, 2.7.1.48 | SP6UMMC_RS0100630 | -
cytidine kinase (dCTP:Cytidine) | Cytidine + dCTP → CMP + dCDP + H+ | cytosol | 2.7.1.48 | SP6UMMC_RS0100630 | -
cytidine kinase (dUTP:Cytidine) | Cytidine + dUTP → CMP + dUDP + H+ | cytosol | 2.7.1.48 | SP6UMMC_RS0100630 | -
cytidine kinase (dATP:Cytidine) | Cytidine + dATP → CMP + dADP + H+ | cytosol | 2.7.1.48 | SP6UMMC_RS0100630 | -
cytidine kinase (dGTP:Cytidine) | Cytidine + dGTP → CMP + dGDP + H+ | cytosol | 2.7.1.48 | SP6UMMC_RS0100630 | -
cytidine kinase (dTTP:Cytidine) | Cytidine + dTTP → CMP + dTDP + H+ | cytosol | 2.7.1.48 | SP6UMMC_RS0100630 | -
uridine kinase (GTP:Uridine) | GTP + Uridine → GDP + H+ + UMP | cytosol | 2.7.1.48 | SP6UMMC_RS0100630 | -
uridine kinase (ITP:Uridine) | ITP(3-) + Uridine → H+ + IDP(3-) + UMP | cytosol | 2.7.1.48 | SP6UMMC_RS0100630 | -
uridine kinase (UTP:Uridine) | Uridine + UTP → H+ + UDP + UMP | cytosol | 2.7.1.48 | SP6UMMC_RS0100630 | -
uridine kinase (dCTP:Uridine) | dCTP + Uridine → dCDP + H+ + UMP | cytosol | 2.7.1.48 | SP6UMMC_RS0100630 | -
uridine kinase (dUTP:Uridine) | dUTP + Uridine → dUDP + H+ + UMP | cytosol | 2.7.1.48 | SP6UMMC_RS0100630 | -
uridine kinase (dATP:Uridine) | dATP + Uridine → dADP + H+ + UMP | cytosol | 2.7.1.48 | SP6UMMC_RS0100630 | -
uridine kinase (dGTP:Uridine) | dGTP + Uridine → dGDP + H+ + UMP | cytosol | 2.7.1.48 | SP6UMMC_RS0100630 | -
uridine kinase (dTTP:Uridine) | dTTP + Uridine → dTDP + H+ + UMP | cytosol | 2.7.1.48 | SP6UMMC_RS0100630 | -
yUMP synthetase | alpha-D-Ribose 5-phosphate + uracil ⇌ H2O + Pseudouridine 5-phosphate | cytosol | 4.2.1.70 | (SP6UMMC_RS0100645 and SP6UMMC_RS0108935) or (SP6UMMC_RS0108380 and unknown genes and (SP6UMMC_RS0103675 or SP6UMMC_RS0101570) and SP6UMMC_RS0107815 and unknown gene) | -